blankName (saracardoso/Metabolic_Models): Vitamin A metabolism
Organism: Homo sapiens
6 reactions and 7 genes.

- PC-LD pool + retinol => 2-lysolecithin pool + retinyl-ester in the cytosol. Lecithin Retinol Acyltransferase, encoded by LRAT. PMID 14596594, 1503811, 15474300. MetaNetX MNXR101235.
- 11-cis-retinol + PC-LD pool => 2-lysolecithin pool + retinyl-ester in the cytosol. Lecithin Retinol Acyltransferase (11-Cis) (EC 1.14.14.1), no gene assigned. PMID 1503811. MetaNetX MNXR101236. Closed in the default model.
- 9-cis-retinol + PC-LD pool => 2-lysolecithin pool + Fatty Acid 9-Cis-Retinol in the cytosol. Lecithin Retinol Acyltransferase (9-Cis) (EC 5.4.99.7), no gene assigned. PMID 1503811. MetaNetX MNXR101238. Closed in the default model.
- 9-cis-retinol + NADP+ => 9-cis-retinal + H+ + NADPH in the cytosol. Retinol Dehydrogenase (9-Cis, NADPH) (EC 1.1.1.105), encoded by RDH11 or RDH8 or RDH12 or RDH13 or SDR16C5 or RDH14. PMID 12226107, 12372410, 12435598, 1503811, 15258582, 15322982. Rhea 54917, 54916; MetaNetX MNXR103442. Closed in the default model.
- 9-cis-retinal + H+ + NADPH + O2 => 4-OH-retinal + H2O + NADP+ in the cytosol. RE1906C (EC 2.5.1.18), no gene assigned. PMID 9647871. MetaNetX MNXR103569. Closed in the default model.
- 11-cis-retinal + H+ + NADPH + O2 => 4-OH-9-cis-retinal + H2O + NADP+ in the cytosol. RE1905C (EC 2.5.1.18), no gene assigned. PMID 9647871. MetaNetX MNXR103567. Closed in the default model.